Path2Models BMID000000141961: Biosynthesis of unsaturated fatty acids
Organism: Methanobacterium sp. (strain AL-21)
1 reaction and 1 gene.
The model assigns no subsystems; reactions are grouped by the KEGG pathway of their KEGG reaction, so a group may be only a fragment of its pathway. Arrows are two-way because the pipeline did not curate directions.

1. Palmitoyl-CoA hydrolase, EC 3.1.2.2, 3.1.2.22
   H2O + palmitoyl-CoA ⇌ H(+) + palmitate + CoA  (intracellular)
   Genes: Metbo_0278
   KEGG R01274